blankName (saracardoso/Metabolic_Models): Transport reactions (part 18 of 21)
Organism: Homo sapiens
4034 reactions and 586 genes.

reaction | equation | compartment | EC | gene rule | PMID
MAR11905: Peroxynitrite Diffusion, Cytosol | peroxynitrite [cytosol] <-> peroxynitrite [extracellular] | several | - | - | 19267456
MAR11913: Transport of HomocysteineThiolactone | homocysteine-thiolactone [cytosol] <-> homocysteine-thiolactone [extracellular] | several | - | - | 22406444
MAR11915: Transport (ATP-Dependent) into Extracellular Space | ATP [cytosol] + gamma-glutamyl-cysteine [cytosol] + H2O [cytosol] -> ADP [cytosol] + H+ [cytosol] + Pi [cytosol] + gamma-glutamyl-cysteine [extracellular] | several | - | - | 12897433
MAR11919: Melatonin Diffusion, Cytosol | melatonin [cytosol] -> melatonin [extracellular] | several | - | - | 15649735
MAR11921: 6-Hydroxymelatonin Diffusion, Cytosol | 6-hydroxymelatonin [cytosol] -> 6-hydroxymelatonin [extracellular] | several | - | - | -
MAR11924: Assumed Passive Diffusion into Extracellular Space | picolinic acid [cytosol] <-> picolinic acid [extracellular] | several | - | - | -
MAR11928: Assumed Passive Diffusion into Extracellular Space | uroporphyrin I [cytosol] <-> uroporphyrin I [extracellular] | several | - | - | -
MAR11931: Assumed Passive Diffusion into Extracellular Space | porphobilinogen [cytosol] <-> porphobilinogen [extracellular] | several | - | - | -
MAR11935: Assumed Passive Diffusion into Extracellular Space | propane-1,2-diol [cytosol] <-> propane-1,2-diol [extracellular] | several | - | - | -
MAR11937: Assumed Passive Diffusion into Extracellular Space | S-adenosylmethioninamine [cytosol] -> S-adenosylmethioninamine [extracellular] | several | - | - | 12031851 Closed in the default model.
MAR11939: Assumed Passive Diffusion into Extracellular Space | L-xylulose [cytosol] <-> L-xylulose [extracellular] | several | - | - | -
MAR11941: Assumed Passive Diffusion into Extracellular Space | D-xylulose [cytosol] <-> D-xylulose [extracellular] | several | - | - | -
MAR11943: Assumed Passive Diffusion into Extracellular Space | D-gluconic acid [cytosol] <-> D-gluconic acid [extracellular] | several | - | - | -
MAR11944: Assumed Passive Diffusion into Extracellular Space | malonic-dialdehyde [cytosol] <-> malonic-dialdehyde [extracellular] | several | - | - | 7132582
MAR11950: Assumed Passive Diffusion into Extracellular Space | imidazole-4-acetate [extracellular] <-> imidazole-4-acetate [cytosol] | several | - | - | -
MAR11958: Passive Diffusion into Extracellular Space | sphinganine [extracellular] <-> sphinganine [cytosol] | several | - | - | 16009329, 25133174
MAR08737 | sphinganine [cytosol] -> sphinganine [endoplasmic reticulum] | several | - | - | - Closed in the default model.
MAR11963: Assumed Passive Diffusion into Extracellular Space | 2-arachidonoylglycerol [cytosol] <-> 2-arachidonoylglycerol [extracellular] | several | - | - | 16808043, 25817877
MAR11968: Transport (ATP-Dependent) into Extracellular Space | 12,13-hydroxyoctadec-9(z)-enoate [cytosol] + ATP [cytosol] + H2O [cytosol] -> ADP [cytosol] + H+ [cytosol] + Pi [cytosol] + 12,13-hydroxyoctadec-9(z)-enoate [extracellular] | several | - | - | 9831619, 5555776, 23104810
MAR11970: Transport (ATP-Dependent) into Extracellular Space | 9,10-hydroxyoctadec-12(Z)-enoate [cytosol] + ATP [cytosol] + H2O [cytosol] -> ADP [cytosol] + H+ [cytosol] + Pi [cytosol] + 9,10-hydroxyoctadec-12(Z)-enoate [extracellular] | several | - | - | 9831619, 5555776, 23104810
MAR11973: Transport to Extracellular Space | fructose-1,6-bisphosphate [cytosol] <-> fructose-1,6-bisphosphate [extracellular] | several | - | - | -
MAR11976: Transport of Cocaine | cocaine [extracellular] <-> cocaine [cytosol] | several | - | - | -
MAR11977: Transport of Cocaine, Endoplasmic Reticulum | cocaine [cytosol] -> cocaine [endoplasmic reticulum] | several | - | - | - Closed in the default model.
MAR11980: Transport of 5-Amino-2-Oxopentanoic Acid, Peroxisome | 5-amino-2-oxopentanoic acid [peroxisome] <-> 5-amino-2-oxopentanoic acid [cytosol] | several | - | - | -
MAR11979: Transport of 5-Amino-2-Oxopentanoic Acid, Extracellular | 5-amino-2-oxopentanoic acid [cytosol] <-> 5-amino-2-oxopentanoic acid [extracellular] | several | - | - | -
MAR11981: Transport of Lanosterol, Endoplasmic Reticulum | lanosterol [endoplasmic reticulum] -> lanosterol [cytosol] | several | - | - | - Closed in the default model.
MAR11972: Transport of Lanosterol | lanosterol [cytosol] -> lanosterol [extracellular] | several | - | - | 10998465
MAR12006: Dopamine 4-0-Sulfate Transport (Diffusion) | Dopamine 4-O-Sulphate [cytosol] -> Dopamine 4-O-Sulphate [extracellular] | several | - | - | 23826355
MAR12008: Dopamine 4-O-Glucuronide Transport | ATP [cytosol] + H2O [cytosol] + Dopamine-4-O-Glucuronide [cytosol] -> ADP [cytosol] + H+ [cytosol] + Pi [cytosol] + Dopamine-4-O-Glucuronide [extracellular] | several | 3.6.3.44 | ABCC1 | - Closed in the default model.
MAR12010: Dopamine 3-O-Glucuronide Transport | ATP [cytosol] + H2O [cytosol] + Dopamine-3-O-Glucuronide [cytosol] -> ADP [cytosol] + H+ [cytosol] + Pi [cytosol] + Dopamine-3-O-Glucuronide [extracellular] | several | 3.6.3.44 | ABCC1 | 8640791 Closed in the default model.
MAR12013: Transport of 5-S-Glutathionyl-L-Dopa | 5-S-glutathionyl-L-dopa [cytosol] + ATP [cytosol] + H2O [cytosol] -> ADP [cytosol] + H+ [cytosol] + Pi [cytosol] + 5-S-glutathionyl-L-dopa [extracellular] | several | 3.6.3.44 | RALBP1 or ABCC1 | 9164836 Closed in the default model.
MAR12016: Transport of 5-S-Cysteinyldopa | 5-S-cysteinyldopa [cytosol] -> 5-S-cysteinyldopa [extracellular] | several | - | - | - Closed in the default model.
MAR12025: Transport of 4-S-Glutathionyl-5, 6-Dihydroxyindoline | ATP [cytosol] + H2O [cytosol] + 4-S-Glutathionyl-5,6-Dihydroxyindoline [cytosol] -> ADP [cytosol] + H+ [cytosol] + Pi [cytosol] + 4-S-Glutathionyl-5,6-Dihydroxyindoline [extracellular] | several | - | - | - Closed in the default model.
MAR12027: Transport of 5-S-Cysteinyldopamine | 5-S-Cysteinyldopamine [cytosol] -> 5-S-Cysteinyldopamine [extracellular] | several | - | - | - Closed in the default model.
MAR12029: Transport of 5-S-Glutathionyl-Dopamine | 5-S-glutathionyl-dopamine [cytosol] + ATP [cytosol] + H2O [cytosol] -> ADP [cytosol] + H+ [cytosol] + Pi [cytosol] + 5-S-glutathionyl-dopamine [extracellular] | several | 3.6.3.44 | RALBP1 or ABCC1 | - Closed in the default model.
MAR12031: Transport of 6, 7-Dihydroxy-1, 2, 3, 4-Tetrahydroisoquinoline | 6,7-dihydroxy-1,2,3,4-tetrahydroisoquinoline [cytosol] -> 6,7-dihydroxy-1,2,3,4-tetrahydroisoquinoline [extracellular] | several | - | - | 8420138 Closed in the default model.
MAR12033: Transport of 6, 7-Dihydroxy-1, 2, 3, 4-Tetrahydroisoquinoline | 1,2-dehydrosalsolinol [cytosol] -> 1,2-dehydrosalsolinol [extracellular] | several | - | - | 8420138 Closed in the default model.
MAR12045: Ganglioside Ga1 (Asialo Gm1) Endocytosis | GA1 [extracellular] -> GA1 [lysosome] | several | - | - | -
MAR12048: Lactosylceramide Endocytosis | Galactosyl Glucosyl Ceramide [extracellular] -> Galactosyl Glucosyl Ceramide [Golgi apparatus] | several | - | - | - Closed in the default model.
MAR12049: Lactosylceramide Endocytosis | Galactosyl Glucosyl Ceramide [extracellular] -> Galactosyl Glucosyl Ceramide [lysosome] | several | - | - | - Closed in the default model.
MAR12051: Ganglioside Gd3 Endocytosis | GD3 [extracellular] -> GD3 [Golgi apparatus] | several | - | - | -
MAR12052: Ganglioside Gd3 Endocytosis | GD3 [extracellular] -> GD3 [lysosome] | several | - | - | -
MAR12122: Transport of Gd3, Lysosomal | GD3 [lysosome] -> GD3 [cytosol] | several | - | - | -
MAR12058: Ganglioside Gm1 Endocytosis | Ganglioside Gm1 [extracellular] -> Ganglioside Gm1 [lysosome] | several | - | - | - Closed in the default model.
MAR12059: Ganglioside Gm2 Endocytosis | GM2 [extracellular] -> GM2 [Golgi apparatus] | several | - | - | -
MAR12060: Ganglioside Gm2 Endocytosis | GM2 [extracellular] -> GM2 [lysosome] | several | - | - | -
MAR12090: Omega Hydroxy Testosterone Transport | 19-hydroxytestosterone [cytosol] -> 19-hydroxytestosterone [endoplasmic reticulum] | several | - | - | - Closed in the default model.
MAR12091: UDPgalactose Transport (Nuclear) | UDP-galactose [cytosol] -> UDP-galactose [nucleus] | several | - | - | - Closed in the default model.
MAR12092: UDPgalactose Transport, Endoplasmatic Reticulum | UDP-galactose [cytosol] -> UDP-galactose [endoplasmic reticulum] | several | - | - | - Closed in the default model.
MAR12093: Fatty Acid Intracellular Transport, Mitochondrial | (9Z,12Z,15Z,18Z)-tetracosatetraenoyl-CoA [cytosol] <-> (9Z,12Z,15Z,18Z)-tetracosatetraenoyl-CoA [mitochondria] | several | - | - | -
MAR12094: Fatty Acid Intracellular Transport, Mitochondrial | (6Z,9Z,12Z,15Z,18Z)-tetracosapentaenoyl-CoA [cytosol] <-> (6Z,9Z,12Z,15Z,18Z)-tetracosapentaenoyl-CoA [mitochondria] | several | - | - | -
MAR12095: Fatty Acid Intracellular Transport, Mitochondrial | (9Z,12Z,15Z,18Z,21Z)-tetracosapentaenoyl-CoA [cytosol] <-> (9Z,12Z,15Z,18Z,21Z)-tetracosapentaenoyl-CoA [mitochondria] | several | - | - | -
MAR12113: Transport of 3, 4-Dihydroxyphenylethanol via Passive Diffusion | 3,4-Dihydroxyphenylethanol [extracellular] <-> 3,4-Dihydroxyphenylethanol [cytosol] | several | - | - | -
MAR12115: Galactocerebroside Intracellular Transport | D-galactosyl-N-acylsphingosine [cytosol] -> D-galactosyl-N-acylsphingosine [endoplasmic reticulum] | several | - | - | - Closed in the default model.
MAR12116: Galactocerebroside Intracellular Transport | D-galactosyl-N-acylsphingosine [cytosol] -> D-galactosyl-N-acylsphingosine [nucleus] | several | - | - | - Closed in the default model.
MAR12117: Ceramide Transport Protei | ceramide pool [cytosol] -> ceramide pool [nucleus] | several | - | - | - Closed in the default model.
MAR12118: Transport of Gd1A | GD1a [Golgi apparatus] -> GD1a [cytosol] | several | - | - | - Closed in the default model.
MAR12120: ADP/ATP Transporter, Golgi | ADP [Golgi apparatus] + ATP [cytosol] -> ADP [cytosol] + ATP [Golgi apparatus] | several | - | - | - Closed in the default model.
MAR12121: Transport of Gd1B | GD1b [cytosol] <-> GD1b [lysosome] | several | - | - | -
MAR12124: Adenosine 3', 5'-Bisphosphate Lysosome Transport | PAP [lysosome] -> PAP [cytosol] | several | - | - | -
MAR12169: Glucuronidated bile acid excretion (CA-24G) | ATP [cytosol] + H2O [cytosol] + Cholic acid-24glucuronide, CA-24G [cytosol] -> ADP [cytosol] + H+ [cytosol] + Pi [cytosol] + Cholic acid-24glucuronide, CA-24G [extracellular] | several | - | ABCC2 or ABCC3 or ABCG2 | 10529008, 25210150 Closed in the default model.
MAR12170: Glucuronidated Compound Transport (CA-24G) | Cholic acid-24glucuronide, CA-24G [cytosol] -> Cholic acid-24glucuronide, CA-24G [endoplasmic reticulum] | several | - | - | - Closed in the default model.
MAR12176: Glucuronidated bile acid excretion (CDCA-24G) | ATP [cytosol] + H2O [cytosol] + Chenodeoxycholic acid-24glucuronide, CDCA-24G [cytosol] -> ADP [cytosol] + H+ [cytosol] + Pi [cytosol] + Chenodeoxycholic acid-24glucuronide, CDCA-24G [extracellular] | several | - | ABCC2 or ABCB11 or ABCC3 or ABCG2 | 10529008, 25210150 Closed in the default model.
MAR12177: Glucuronidated Compound Transport (CDCA-24G) | Chenodeoxycholic acid-24glucuronide, CDCA-24G [cytosol] -> Chenodeoxycholic acid-24glucuronide, CDCA-24G [endoplasmic reticulum] | several | - | - | - Closed in the default model.
MAR12180: Glucuronidated bile acid excretion (CDCA-3G) | ATP [cytosol] + H2O [cytosol] + Chenodeoxycholic acid-3glucuronide, CDCA-3G [cytosol] -> ADP [cytosol] + H+ [cytosol] + Pi [cytosol] + Chenodeoxycholic acid-3glucuronide, CDCA-3G [extracellular] | several | - | ABCC2 or ABCB11 or ABCC3 or ABCG2 | 10529008, 25210150 Closed in the default model.
MAR12181: Glucuronidated Compound Transport (CDCA-3G) | Chenodeoxycholic acid-3glucuronide, CDCA-3G [cytosol] -> Chenodeoxycholic acid-3glucuronide, CDCA-3G [endoplasmic reticulum] | several | - | - | - Closed in the default model.
MAR12189: Glucuronidated bile acid excretion (DCA-24g) | ATP [cytosol] + H2O [cytosol] + Deoxycholic acid-24glucuronide, CDA-24G [cytosol] -> ADP [cytosol] + H+ [cytosol] + Pi [cytosol] + Deoxycholic acid-24glucuronide, CDA-24G [extracellular] | several | - | ABCC2 or ABCB11 or ABCC3 or ABCG2 | 10529008, 25210150 Closed in the default model.
MAR12190: Glucuronidated Compound Transport (DCA-24g) | Deoxycholic acid-24glucuronide, CDA-24G [cytosol] -> Deoxycholic acid-24glucuronide, CDA-24G [endoplasmic reticulum] | several | - | - | - Closed in the default model.
MAR12193: Glucuronidated bile acid excretion (DCA-3G) | ATP [cytosol] + H2O [cytosol] + Deoxycholic acid-3glucuronide, CDA-3G [cytosol] -> ADP [cytosol] + H+ [cytosol] + Pi [cytosol] + Deoxycholic acid-3glucuronide, CDA-3G [extracellular] | several | - | ABCC2 or ABCB11 or ABCC3 or ABCG2 | 10529008, 25210150 Closed in the default model.
MAR12194: Glucuronidated Compound Transport (DCA-3G) | Deoxycholic acid-3glucuronide, CDA-3G [cytosol] -> Deoxycholic acid-3glucuronide, CDA-3G [endoplasmic reticulum] | several | - | - | - Closed in the default model.
MAR12248: Glucuronidated bile acid excretion (HCA-24G) | ATP [cytosol] + H2O [cytosol] + Hyocholic acid-24glucuronide, HCA-24G [cytosol] -> ADP [cytosol] + H+ [cytosol] + Pi [cytosol] + Hyocholic acid-24glucuronide, HCA-24G [extracellular] | several | - | ABCC2 or ABCB11 or ABCC3 or ABCG2 | 10529008, 25210150 Closed in the default model.
MAR12249: Glucuronidated Compound Transport (HCA-24G) | Hyocholic acid-24glucuronide, HCA-24G [cytosol] -> Hyocholic acid-24glucuronide, HCA-24G [endoplasmic reticulum] | several | - | - | - Closed in the default model.
MAR12252: Glucuronidated bile acid excretion (HCA-6G) | ATP [cytosol] + H2O [cytosol] + Hyocholic acid-6glucuronide, HCA-6G [cytosol] -> ADP [cytosol] + H+ [cytosol] + Pi [cytosol] + Hyocholic acid-6glucuronide, HCA-6G [extracellular] | several | - | ABCC2 or ABCB11 or ABCC3 or ABCG2 | 10529008, 25210150 Closed in the default model.
MAR12253: Glucuronidated Compound Transport (HCA-6G) | Hyocholic acid-6glucuronide, HCA-6G [cytosol] -> Hyocholic acid-6glucuronide, HCA-6G [endoplasmic reticulum] | several | - | - | - Closed in the default model.
MAR12256: Glucuronidated bile acid excretion (HDCA-24G) | ATP [cytosol] + H2O [cytosol] + Hyodeoxycholic acid-24glucuronide, HDCA-24G [cytosol] -> ADP [cytosol] + H+ [cytosol] + Pi [cytosol] + Hyodeoxycholic acid-24glucuronide, HDCA-24G [extracellular] | several | - | ABCC2 or ABCB11 or ABCC3 or ABCG2 | 10529008, 25210150 Closed in the default model.
MAR12257: Glucuronidated Compound Transport (HDCA-24G) | Hyodeoxycholic acid-24glucuronide, HDCA-24G [cytosol] -> Hyodeoxycholic acid-24glucuronide, HDCA-24G [endoplasmic reticulum] | several | - | - | - Closed in the default model.
MAR12260: Glucuronidated bile acid excretion (HDCA-6G) | ATP [cytosol] + H2O [cytosol] + Hyodeoxycholic acid-6glucuronide, HDCA-6G [cytosol] -> ADP [cytosol] + H+ [cytosol] + Pi [cytosol] + Hyodeoxycholic acid-6glucuronide, HDCA-6G [extracellular] | several | - | ABCC2 or ABCB11 or ABCC3 or ABCG2 | 10529008, 25210150 Closed in the default model.
MAR12261: Glucuronidated Compound Transport (HDCA-6G) | Hyodeoxycholic acid-6glucuronide, HDCA-6G [cytosol] -> Hyodeoxycholic acid-6glucuronide, HDCA-6G [endoplasmic reticulum] | several | - | - | - Closed in the default model.
MAR12274: Glucuronidated bile acid excretion (LCA-24G) | ATP [cytosol] + H2O [cytosol] + Lithocholic acid-24glucuronide, CDCA-24G [cytosol] -> ADP [cytosol] + H+ [cytosol] + Pi [cytosol] + Lithocholic acid-24glucuronide, CDCA-24G [extracellular] | several | - | ABCC2 or ABCB11 or ABCC3 or ABCG2 | 10529008, 25210150 Closed in the default model.
MAR12275: Glucuronidated Compound Transport (LCA-24G) | Lithocholic acid-24glucuronide, CDCA-24G [cytosol] -> Lithocholic acid-24glucuronide, CDCA-24G [endoplasmic reticulum] | several | - | - | - Closed in the default model.
MAR12278: Glucuronidated bile acid excretion (LCA-3G) | ATP [cytosol] + H2O [cytosol] + Lithocholic acid-3glucuronide, CDCA-3G [cytosol] -> ADP [cytosol] + H+ [cytosol] + Pi [cytosol] + Lithocholic acid-3glucuronide, CDCA-3G [extracellular] | several | - | ABCC2 or ABCB11 or ABCC3 or ABCG2 | 10529008, 25210150 Closed in the default model.
MAR12279: Glucuronidated Compound Transport (LCA-3G) | Lithocholic acid-3glucuronide, CDCA-3G [cytosol] -> Lithocholic acid-3glucuronide, CDCA-3G [endoplasmic reticulum] | several | - | - | - Closed in the default model.
MAR12283: Bile salt transport (hyodeoxycholic acid) | hyodeoxycholate [cytosol] -> hyodeoxycholate [endoplasmic reticulum] | several | - | - | 15975683 Closed in the default model.
MAR13029: 1A25HVITD2tm | 1-alpha,25-dihydroxyvitamin D2 [mitochondria] -> 1-alpha,25-dihydroxyvitamin D2 [cytosol] | several | - | - | - Closed in the default model.
MAR13028: 1A25HVITD2t | 1-alpha,25-dihydroxyvitamin D2 [cytosol] -> 1-alpha,25-dihydroxyvitamin D2 [extracellular] | several | - | - | - Closed in the default model.
MAR13080: Htmi | H+ [inner mitochondria] -> H+ [mitochondria] | several | - | SLC25A14 or UCP1 or SLC25A27 or UCP3 or UCP2 | - Closed in the default model.
MAR10023 | biomass [cytosol] -> biomass [extracellular] | several | - | - | -
MAR10040: acyl-CoA pool transport (Cytosol to Peroxisome) | acyl-CoA pool [cytosol] <-> acyl-CoA pool [peroxisome] | several | - | - | -
MAR10042: TAG-chylomicron pool transport (Cytosol to Extracellular) | TAG-chylomicron pool [cytosol] -> TAG-chylomicron pool [extracellular] | several | - | - | -
MAR10043: TAG-chylomicron pool transport (Cytosol to Lysosome) | TAG-chylomicron pool [cytosol] <-> TAG-chylomicron pool [lysosome] | several | - | - | -
MAR10044: 1,2-diacylglycerol-LD-PC pool transport(Cytosol to Golgi apparatus) | 1,2-diacylglycerol-LD-PC pool [cytosol] <-> 1,2-diacylglycerol-LD-PC pool [Golgi apparatus] | several | - | - | -
MAR10045: 1,2-diacylglycerol-LD-PC pool transport(Cytosol to Nucleus) | 1,2-diacylglycerol-LD-PC pool [cytosol] -> 1,2-diacylglycerol-LD-PC pool [nucleus] | several | - | - | - Closed in the default model.
MAR10046: 1,2-diacylglycerol-LD-PC pool transport(Cytosol to Extracellular) | 1,2-diacylglycerol-LD-PC pool [cytosol] -> 1,2-diacylglycerol-LD-PC pool [extracellular] | several | - | - | -
MAR10048: 1,2-diacylglycerol-LD-PI pool transport(Cytosol to Extracellular) | 1,2-diacylglycerol-LD-PI pool [cytosol] -> 1,2-diacylglycerol-LD-PI pool [nucleus] | several | - | - | - Closed in the default model.
MAR10049: CDP-diacylglycerol-CL pool transport(Cytosol to Mitochondria) | CDP-diacylglycerol-CL pool [cytosol] <-> CDP-diacylglycerol-CL pool [mitochondria] | several | - | - | -
MAR10050: fatty acid-chylomicron pool transport(Cytosol to Extracellular) | fatty acid-chylomicron pool [cytosol] -> fatty acid-chylomicron pool [extracellular] | several | - | - | - Closed in the default model.
MAR10051: fatty acid-VLDL pool transport(Cytosol to Extracellular) | fatty acid-VLDL pool [cytosol] -> fatty acid-VLDL pool [extracellular] | several | - | - | - Closed in the default model.
MAR10053: phosphatidate-LD-PI pool transport(Cytosol to Mitochondria) | phosphatidate-LD-PI pool [cytosol] -> phosphatidate-LD-PI pool [mitochondria] | several | - | - | - Closed in the default model.
MAR10054: phosphatidate-LD-PI pool transport(Cytosol to Endoplasmic reticulum) | phosphatidate-LD-PI pool [cytosol] -> phosphatidate-LD-PI pool [endoplasmic reticulum] | several | - | - | - Closed in the default model.
MAR10058: protein transport (Cytosol to Endoplasmic reticulum) | [protein] [cytosol] <-> [protein] [endoplasmic reticulum] | several | - | - | -
MAR10059: N-formyl-L-glutamate transport (Cytosol to Extracellular) | N-formyl-L-glutamate [cytosol] -> N-formyl-L-glutamate [extracellular] | several | - | - | - Closed in the default model.
MAR10100 | ATP [cytosol] + H2O [cytosol] + taurodehydrocholic acid [cytosol] -> ADP [cytosol] + H+ [cytosol] + Pi [cytosol] + taurodehydrocholic acid [extracellular] | several | - | ABCB11 or ABCC3 | 17404808, 19498215 Closed in the default model.
MAR10101 | ATP [cytosol] + H2O [cytosol] + taurohyocholic acid [cytosol] -> ADP [cytosol] + H+ [cytosol] + Pi [cytosol] + taurohyocholic acid [extracellular] | several | - | ABCB11 or ABCC3 | 17404808, 19498215 Closed in the default model.
MAR10102 | ATP [cytosol] + H2O [cytosol] + glycohyocholic acid [cytosol] -> ADP [cytosol] + H+ [cytosol] + Pi [cytosol] + glycohyocholic acid [extracellular] | several | - | ABCB11 or ABCC3 | 17404808, 19498215 Closed in the default model.
MAR10109 | ATP [cytosol] + H2O [cytosol] + glycodehydrocholic acid [cytosol] -> ADP [cytosol] + H+ [cytosol] + Pi [cytosol] + glycodehydrocholic acid [extracellular] | several | - | ABCB11 or ABCC3 | 17404808, 19498215 Closed in the default model.
MAR10117 | ATP [cytosol] + H2O [cytosol] + tauro-omega-muricholic acid [cytosol] -> ADP [cytosol] + H+ [cytosol] + Pi [cytosol] + tauro-omega-muricholic acid [extracellular] | several | - | ABCB11 or ABCC3 | 17404808, 19498215 Closed in the default model.
MAR10126 | ATP [cytosol] + H2O [cytosol] + glycohyodeoxycholic acid [cytosol] -> ADP [cytosol] + H+ [cytosol] + Pi [cytosol] + glycohyodeoxycholic acid [extracellular] | several | - | ABCB11 or ABCC3 | 17404808, 19498215 Closed in the default model.
MAR00025 | activation-ppara [nucleus] -> activation-ppara [cytosol] | several | - | ME1 or TRIB3 or SULT2A1 or HMGCS1 or G0S2 or SLC27A1 or GLIPR1 or RGL1 or TNFRSF21 or TIAM2 or PLIN2 or NPAS2 or TXNRD1 | 12505311, 14999402, 19710929, 17604218, 16476485, 18288277, 16503871, 10529898, 11330046 Closed in the default model.
MAR00030 | activation-ppara [cytosol] -> activation-ppara [nucleus] | several | - | PDK4 or ABCB4 or FAS or SREBF1 or SCD or PLTP or SULT2A1 or CBX1 or CPT1A or APOA5 or EHHADH or ACADM or APOA1 or SLC27A1 or HMGCS2 or FADS2 or CD36 or MTTP or PLIN2 or FADS1 or ACSL1 or UGT2B4 or CPT2 or APOA2 or ACOX1 or FABP1 or ABCA1 or PLIN1 or PEX11A or SLC27A4 or GPD1 or ANGPTL4 or FASN or LPL or CIDEA or PNPLA2 or DGAT1 or PDIA2 or CYP4A11 or ACACA | 12505311, 14999402, 19710929, 17604218, 16476485, 18288277, 16503871, 10529898, 11330046 Closed in the default model.
MAR01592 | 7alpha,12alpha-dihydroxycholest-4-en-3-one [endoplasmic reticulum] + ATP [endoplasmic reticulum] + H2O [endoplasmic reticulum] -> 7alpha,12alpha-dihydroxycholest-4-en-3-one [cytosol] + ADP [endoplasmic reticulum] + H+ [endoplasmic reticulum] + Pi [endoplasmic reticulum] | several | - | - | 12543708 Closed in the default model.
MAR01593 | 7alpha,12alpha-dihydroxycholest-4-en-3-one [cytosol] -> 7alpha,12alpha-dihydroxycholest-4-en-3-one [endoplasmic reticulum] | several | - | - | 12543708 Closed in the default model.
MAR11386: Transport of 7Alpha, 12Alpha-Dihydroxycholest-4-En-3-One, Active Transport | 7alpha,12alpha-dihydroxycholest-4-en-3-one [cytosol] + ATP [cytosol] + H2O [cytosol] -> ADP [cytosol] + H+ [cytosol] + Pi [cytosol] + 7alpha,12alpha-dihydroxycholest-4-en-3-one [extracellular] | several | - | ABCB11 or ABCC3 or ABCC11 | 19498215 Closed in the default model.
MAR09581 | guanidine [cytosol] -> guanidine [extracellular] | several | - | SLC22A3 or SLC22A1 | - Closed in the default model.
MAR09582 | guanidine [extracellular] + H+ [extracellular] -> guanidine [cytosol] + H+ [cytosol] | several | - | SLC47A1 or SLC47A2 | - Closed in the default model.
MAR09583 | metformin [cytosol] -> metformin [extracellular] | several | - | SLC22A2 or SLC22A1 | - Closed in the default model.
MAR09584 | H+ [extracellular] + metformin [extracellular] -> H+ [cytosol] + metformin [cytosol] | several | - | SLC47A1 or SLC47A2 | - Closed in the default model.
MAR00018 | cholesterol [cytosol] <-> cholesterol [extracellular] | several | - | NPC1L1 | -
MAR00019 | cholesterol-ester pool [extracellular] -> cholesterol-ester pool [lysosome] | several | - | SCARB1 | -
MAR03597 | cholesterol-ester pool [lysosome] -> cholesterol-ester pool [endoplasmic reticulum] | several | - | - | - Closed in the default model.
MAR00020 | cholesterol-ester pool [cytosol] <-> cholesterol-ester pool [endoplasmic reticulum] | several | - | - | -
MAR00444 | glycerol [cytosol] -> glycerol [extracellular] | several | - | AQP7 or AQP3 or AQP7B | 9124577 Closed in the default model.
MAR09890: Water And Glycerol Transport by Aqp | glycerol [extracellular] + H2O [extracellular] <-> glycerol [cytosol] + H2O [cytosol] | several | - | AQP9 or AQP10 or AQP7 or AQP3 | -
MAR00446 | glycerol [cytosol] <-> glycerol [mitochondria] | several | - | - | 9124577
MAR00469 | ATP [cytosol] + H2O [cytosol] + PE-LD pool [cytosol] -> ADP [cytosol] + H+ [cytosol] + PE-LD pool [extracellular] + Pi [cytosol] | several | - | - | 12663868, 16622704, 17404808 Closed in the default model.
MAR01594: Phosphatidylethanolamine Flippase | ATP [cytosol] + H2O [cytosol] + PE-LD pool [extracellular] -> ADP [cytosol] + H+ [cytosol] + PE-LD pool [cytosol] + Pi [cytosol] | several | 3.6.3.1 | ABCB4 or ATP8A1 or ATP10A | 10198212, 10856717, 11353404 Closed in the default model.
MAR08528 | PE-LD pool [cytosol] -> PE-LD pool [mitochondria] | several | - | - | - Closed in the default model.
MAR00464 | PE-LD pool [cytosol] -> PE-LD pool [endoplasmic reticulum] | several | - | - | - Closed in the default model.
MAR01596: Phosphatidylethanolamine Flippase | ATP [cytosol] + H2O [cytosol] + PE-LD pool [cytosol] -> ADP [cytosol] + H+ [cytosol] + PE-LD pool [mitochondria] + Pi [cytosol] | several | 3.6.3.1 | ATP8A1 or ATP10A | 10198212, 10856717, 11353404 Closed in the default model.
MAR01601: Phosphatidylethanolamine Transport | PE-LD pool [extracellular] <-> PE-LD pool [cytosol] | several | 2.3.1.12 | - | 11591435, 12814641, 15599942, 1679347, 7487879, 8188243
MAR01910 | ATP [endoplasmic reticulum] + cholesterol [endoplasmic reticulum] + H2O [endoplasmic reticulum] -> ADP [endoplasmic reticulum] + cholesterol [cytosol] + H+ [endoplasmic reticulum] + Pi [endoplasmic reticulum] | several | - | - | 15209530 Closed in the default model.
MAR01911 | ATP [cytosol] + cholesterol [cytosol] + H2O [cytosol] -> ADP [cytosol] + cholesterol [extracellular] + H+ [cytosol] + Pi [cytosol] | several | - | (ABCG5 and ABCG8) or ABCA1 or ABCG1 | 12663868, 16622704, 17404808 Closed in the default model.
MAR01919 | cholesterol + PAPS -> cholesterol-sulfate + H+ + PAP | cytosol | 2.8.2.2 | SULT2B1 or SULT1A3 | -
MAR07949 | cholesterol-sulfate [cytosol] -> cholesterol-sulfate [endoplasmic reticulum] | several | - | - | - Closed in the default model.
MAR11888: Transport of Cholesterol Sulfate, Extracellular Space, within Lipoproteins | cholesterol-sulfate [cytosol] -> cholesterol-sulfate [extracellular] | several | - | - | 10998465
MAR01915 | cholesterol [cytosol] <-> cholesterol [mitochondria] | several | - | - | -
MAR05046 | cholesterol [lysosome] <-> cholesterol [mitochondria] | several | - | STARD3 | -
MAR01917 | cholesterol [cytosol] -> cholesterol [lysosome] | several | - | HDLBP or NPC1 | - Closed in the default model.
MAR05045 | cholesterol [lysosome] <-> cholesterol [endoplasmic reticulum] | several | - | - | -
MAR00123: Cholesterol Intracellular Transport | cholesterol [endoplasmic reticulum] -> cholesterol [mitochondria] | several | - | - | 12370263, 12770731 Closed in the default model.
MAR02221: ATP-Binding Cassette (ABC) Tcdb:3.A.1.204.5 | ATP [endoplasmic reticulum] + cholesterol [endoplasmic reticulum] + H2O [endoplasmic reticulum] -> ADP [endoplasmic reticulum] + cholesterol [extracellular] + H+ [endoplasmic reticulum] + Pi [endoplasmic reticulum] | several | - | ABCG5 and ABCG8 | 15209530 Closed in the default model.
MAR01916 | cholesterol [cytosol] -> cholesterol [Golgi apparatus] | several | - | HDLBP or NPC1 | - Closed in the default model.
MAR08661 | ATP [cytosol] + cholesterol [Golgi apparatus] + H2O [cytosol] -> ADP [cytosol] + cholesterol [cytosol] + H+ [cytosol] + Pi [cytosol] | several | - | ABCA1 | - Closed in the default model.
MAR01530 | cholesterol [cytosol] -> cholesterol [endoplasmic reticulum] | several | - | - | - Closed in the default model.
MAR04321 | fructose [cytosol] <-> fructose [extracellular] | several | - | SLC2A9 or SLC2A11 or SLC2A8 or SLC2A5 or SLC2A2 or SLC2A7 | 12750891
MAR08872 | fructose [extracellular] + Na+ [extracellular] -> fructose [cytosol] + Na+ [cytosol] | several | - | SLC5A9 | - Closed in the default model.
MAR04844 | adenosine [cytosol] + inosine [extracellular] <-> adenosine [extracellular] + inosine [cytosol] | several | 2.3.1.85 | FASN | 1550832, 8438778
MAR04845 | adenosine [extracellular] + Na+ [extracellular] -> adenosine [cytosol] + Na+ [cytosol] | several | - | SLC28A2 or SLC28A1 or SLC28A3 | 12856181, 10772724 Closed in the default model.
MAR05032 | adenosine [cytosol] -> adenosine [extracellular] | several | - | SLC29A1 or SLC29A4 or SLC29A2 | 12838422, 12006583, 14747464, 16595656, 17187757, 17279066, 7479738 Closed in the default model.
MAR06355 | adenosine [extracellular] + 2 Na+ [extracellular] -> adenosine [cytosol] + 2 Na+ [cytosol] | several | - | SLC28A3 | 12856181 Closed in the default model.
MAR05031 | adenosine [cytosol] <-> adenosine [mitochondria] | several | - | SLC29A1 | 12838422, 12006583, 14747464, 16595656, 17187757, 17279066, 7479738
MAR07714 | adenosine [cytosol] <-> adenosine [lysosome] | several | - | SLC29A3 | -
MAR11395: Adenosine Transport Cnt3 | adenosine [extracellular] + H+ [extracellular] -> adenosine [cytosol] + H+ [cytosol] | several | - | SLC29A4 or SLC28A3 | - Closed in the default model.
MAR05042 | inosine [cytosol] -> inosine [extracellular] | several | - | SLC29A1 or SLC29A2 | 12838422, 12006583, 14747464, 16595656, 17187757, 17279066, 7479738 Closed in the default model.
MAR06353 | inosine [extracellular] + Na+ [extracellular] -> inosine [cytosol] + Na+ [cytosol] | several | - | SLC28A2 or SLC28A3 | 12856181, 10772724 Closed in the default model.
MAR06357 | inosine [extracellular] + 2 Na+ [extracellular] -> inosine [cytosol] + 2 Na+ [cytosol] | several | - | SLC28A3 | 12856181 Closed in the default model.
MAR11415: Inosine Transport in via Proton Symport, Reversible | H+ [extracellular] + inosine [extracellular] -> H+ [cytosol] + inosine [cytosol] | several | - | SLC28A3 | - Closed in the default model.
MAR04861 | inositol [cytosol] <-> inositol [extracellular] | several | - | SLC2A13 | 10785372, 1313850, 1992775, 3085711, 7822436, 8240303
MAR08911 | inositol [extracellular] + Na+ [extracellular] -> inositol [cytosol] + Na+ [cytosol] | several | - | SLC5A3 | -
MAR04860 | inositol [cytosol] -> inositol [endoplasmic reticulum] | several | - | - | 10785372, 1313850, 1992775, 3085711, 7822436, 8240303
MAR08912 | inositol [extracellular] + 2 Na+ [extracellular] -> inositol [cytosol] + 2 Na+ [cytosol] | several | - | SLC5A11 or SLC5A3 | -
MAR09611 | H+ [extracellular] + inositol [extracellular] -> H+ [cytosol] + inositol [cytosol] | several | - | SLC2A13 | - Closed in the default model.
MAR04958 | ribose [cytosol] <-> ribose [extracellular] | several | - | - | 15234337
MAR01707: Ribose Transport in via Proton Symporter | H+ [extracellular] + ribose [extracellular] -> H+ [cytosol] + ribose [cytosol] | several | - | - | 15234337 Closed in the default model.
MAR04983 | Na+ [extracellular] + thymidine [extracellular] -> Na+ [cytosol] + thymidine [cytosol] | several | - | SLC28A1 | 12856181, 10772724 Closed in the default model.
MAR05034 | thymidine [cytosol] <-> thymidine [extracellular] | several | - | SLC29A1 or SLC29A2 | 12838422, 12006583, 14747464, 16595656, 17187757, 17279066, 7479738
MAR06356 | 2 Na+ [extracellular] + thymidine [extracellular] -> 2 Na+ [cytosol] + thymidine [cytosol] | several | - | SLC28A3 | 12856181 Closed in the default model.
MAR05033 | thymidine [cytosol] -> thymidine [mitochondria] | several | - | SLC29A1 | 12838422, 12006583, 14747464, 16595656, 17187757, 17279066, 7479738 Closed in the default model.
MAR07726 | thymidine [cytosol] <-> thymidine [lysosome] | several | - | SLC29A3 | -
MAR11417: Thymidine Transport in via Proton Symport Reversible | H+ [extracellular] + thymidine [extracellular] -> H+ [cytosol] + thymidine [cytosol] | several | - | SLC28A3 | - Closed in the default model.
MAR04989 | nicotinate [cytosol] <-> nicotinate [extracellular] | several | - | - | 17928533
MAR07154: Transport of Nicotinate | H+ [extracellular] + nicotinate [extracellular] -> H+ [cytosol] + nicotinate [cytosol] | several | - | SLC22A13 | 18411268, 15728713 Closed in the default model.
MAR09896: Nicotinate Transport by Smct1 | Na+ [extracellular] + nicotinate [extracellular] -> Na+ [cytosol] + nicotinate [cytosol] | several | - | SLC5A8 | - Closed in the default model.
MAR04992 | creatine [cytosol] <-> creatine [extracellular] | several | - | SLC6A8 | 11165387, 12110547, 12145274, 15918910, 3896131, 9386672
MAR08429 | creatine [extracellular] + 2 Na+ [extracellular] -> creatine [cytosol] + 2 Na+ [cytosol] | several | - | SLC6A8 | - Closed in the default model.
MAR08428 | creatine [cytosol] -> creatine [mitochondria] | several | - | - | - Closed in the default model.
MAR05003 | cytidine [cytosol] <-> cytidine [extracellular] | several | - | SLC29A1 or SLC29A2 | 12838422, 12006583, 14747464, 16595656, 17187757, 17279066, 7479738
MAR05038 | cytidine [extracellular] + Na+ [extracellular] -> cytidine [cytosol] + Na+ [cytosol] | several | - | SLC28A1 | 12856181, 10772724 Closed in the default model.
MAR07723 | cytidine [cytosol] -> cytidine [mitochondria] | several | - | SLC29A1 | - Closed in the default model.
MAR08447 | cytidine [cytosol] -> cytidine [nucleus] | several | - | - | - Closed in the default model.
MAR07722 | cytidine [cytosol] <-> cytidine [lysosome] | several | - | SLC29A3 | -
MAR06361 | cytidine [extracellular] + 2 Na+ [extracellular] -> cytidine [cytosol] + 2 Na+ [cytosol] | several | - | SLC28A3 | 12856181 Closed in the default model.
MAR11397: Cytidine Transport in via Proton Symport, Reversible | cytidine [extracellular] + H+ [extracellular] -> cytidine [cytosol] + H+ [cytosol] | several | - | SLC28A3 | - Closed in the default model.
MAR05008 | deoxyuridine [cytosol] <-> deoxyuridine [extracellular] | several | - | SLC29A1 or SLC29A2 | 12838422, 12006583, 14747464, 16595656, 17187757, 17279066, 7479738
MAR06352 | deoxyuridine [extracellular] + Na+ [extracellular] -> deoxyuridine [cytosol] + Na+ [cytosol] | several | - | SLC28A2 or SLC28A1 or SLC28A3 | 12856181, 10772724 Closed in the default model.
MAR08868 | deoxyuridine [cytosol] -> deoxyuridine [nucleus] | several | - | - | - Closed in the default model.
MAR06362 | deoxyuridine [extracellular] + 2 Na+ [extracellular] -> deoxyuridine [cytosol] + 2 Na+ [cytosol] | several | - | SLC28A3 | 12856181 Closed in the default model.
MAR05013 | spermine [cytosol] <-> spermine [extracellular] | several | - | SLC22A1 | 1526979
MAR11317: Spermine Transport via Proton Antiport | H+ [cytosol] + spermine [extracellular] -> H+ [extracellular] + spermine [cytosol] | several | - | - | 21749716 Closed in the default model.
MAR05021 | ascorbate [extracellular] + Na+ [extracellular] -> ascorbate [cytosol] + Na+ [cytosol] | several | - | SLC23A2 or SLC23A1 | 14977409 Closed in the default model.
MAR08618 | ascorbate [cytosol] <-> ascorbate [extracellular] | several | - | - | -
MAR06275 | ascorbate [extracellular] + 2 Na+ [extracellular] -> ascorbate [cytosol] + 2 Na+ [cytosol] | several | - | SLC23A2 or SLC23A1 | 12845532 Closed in the default model.
MAR06864: Transport of L-Ascorbate by Svct1 Or Svct2 Transporter | ascorbate [extracellular] + ATP [cytosol] + H2O [cytosol] + 2 Na+ [extracellular] -> ADP [cytosol] + ascorbate [cytosol] + H+ [cytosol] + 2 Na+ [cytosol] + Pi [cytosol] | several | - | SLC23A2 or SLC23A1 | 18094143, 11396616, 17222174 Closed in the default model.
MAR05035 | uridine [cytosol] -> uridine [extracellular] | several | - | SLC29A1 or SLC29A2 | 12838422, 12006583, 14747464, 16595656, 17187757, 17279066, 7479738 Closed in the default model.
MAR06351 | Na+ [extracellular] + uridine [extracellular] -> Na+ [cytosol] + uridine [cytosol] | several | - | SLC28A2 or SLC28A1 | 12856181, 10772724 Closed in the default model.
MAR07719 | uridine [cytosol] -> uridine [mitochondria] | several | - | SLC29A1 | - Closed in the default model.
MAR08862 | uridine [cytosol] -> uridine [nucleus] | several | - | - | - Closed in the default model.
MAR07718 | uridine [cytosol] <-> uridine [lysosome] | several | - | SLC29A3 | -
MAR11418: Uridine Transport in via Proton Symport Reversible | H+ [extracellular] + uridine [extracellular] <-> H+ [cytosol] + uridine [cytosol] | several | - | SLC28A3 | -
MAR06358 | 2 Na+ [extracellular] + uridine [extracellular] -> 2 Na+ [cytosol] + uridine [cytosol] | several | - | SLC28A3 | 12856181 Closed in the default model.
MAR05039 | deoxyadenosine [extracellular] + Na+ [extracellular] -> deoxyadenosine [cytosol] + Na+ [cytosol] | several | - | SLC28A1 | 12856181, 10772724 Closed in the default model.
MAR06367 | deoxyadenosine [cytosol] <-> deoxyadenosine [extracellular] | several | - | SLC29A1 or SLC29A2 | 12838422, 12006583, 14747464, 16595656, 17187757, 17279066, 7479738